One subsystem of ST32123_grampos_2022gapclosed (jeremymchacon/comets_protocols), a genome-scale metabolic model of an organism or community that the file does not name: 19 reactions and 11 genes.
The model file names no subsystems; reactions are grouped by the subsystem or pathway that their identifiers have in BiGG, VMH, KEGG or MetaCyc, so a group may be only a fragment of its pathway.

- Starch → Dextrin in the extracellular space. Alpha amylase (EC 3.2.1.1), encoded by ST2782289122.
- H2O + NAD+ + Propanal → 2 H+ + NADH + Propionate (n-C3:0) in the cytosol. Aldehyde dehydrogenase  propanal  NAD, encoded by G_ST2782291417 or ST2782291924.
- H2O + NAD+ + Aminoacetaldehyde → Glycine + H+ + NADH in the cytosol. Aldehyde dehydrogenase  aminoacetaldehyde  NAD, encoded by G_ST2782291417 or ST2782291924.
- H2O + NAD+ + Hexanal → 2 H+ + Hexanoate (n-C6:0) + NADH in the cytosol. Aldehyde dehydrogenase  hexanal  NAD (EC 1.2.1.3, 1.2.1.36, 1.2.1.48), encoded by G_ST2782291417 or ST2782291924.
- L-Arabinose + H+ + NADPH ⇌ NADP+ + L Arabinitol in the cytosol. Arabinose reductase (EC 1.1.1.2, 1.1.1.21), encoded by ST2782294733.
- H2O + Cellobiose → 2 D-Glucose in the extracellular space. Beta glucosidase  cellobiose (EC 3.2.1.21, 3.2.1.74), encoded by ST2782289835.
- H2O + Alpha Methyl D glucoside → D-Glucose + Methanol in the extracellular space. Beta glucosidase  methyl alpha D glucoside (EC 3.2.1.21), encoded by ST2782289835.
- H2O + Beta Methylglucoside → D-Glucose + Methanol in the extracellular space. Beta glucosidase (EC 3.2.1.21), encoded by ST2782289835.
- D-Glucarate → H2O + 5 Dehydro 4 deoxy D glucarate in the cytosol. Glucarate dehydratase (EC 4.2.1.40), encoded by ST2782294329.
- 5 Dehydro 4 deoxy D glucarate → Pyruvate + 2 Hydroxy 3 oxopropanoate in the cytosol. 5 dehydro 4 deoxyglucarate aldolase (EC 4.1.2.20), no gene assigned.
- (R)-Glycerate + NAD+ ⇌ H+ + NADH + 2 Hydroxy 3 oxopropanoate in the cytosol. 2 hydroxy 3 oxopropionate reductase  NAD (EC 1.1.1, 1.1.1.60), no gene assigned.
- 2 Glyoxylate + H+ → CO2 + 2 Hydroxy 3 oxopropanoate in the cytosol. Glyoxalate carboligase (EC 4.1.1.47), encoded by ST2782293674.
- ATP + D Gluconate → 6-Phospho-D-gluconate + ADP + H+ in the cytosol. Gluconokinase (EC 2.7.1.12), no gene assigned.
- ATP + 2-Inosose → ADP + Dihydroxyacetone phosphate + 2 H+ + Malonate semialdehyde in the cytosol. Inositol catabolic reactions  lumped, encoded by G_ST2782289750 and ST2782289752.
- 2-Methylcitrate ⇌ Methylisocitrate in the cytosol. Methyl cis aconitase, no gene assigned.
- Beta D glucose 6 phosphate ⇌ Beta D Glucose 1 phosphate in the cytosol. B phosphoglucomutase (EC 5.4.2.6), encoded by ST2782294031.
- H2O + Salicin 6-phosphate → D-Glucose 6-phosphate + 2 Hydroxymethyl phenol in the cytosol. Salicin 6 phosphate glucohydrolase (EC 3.2.1.86), encoded by G_ST2782287682 or ST2782289835.
- 2 H2O + Dextrin → 2 D-Glucose in the cytosol. Maltodextrin glucosidase  dextrin, no gene assigned.
- Sucrose ⇌ Palatinose in the cytosol. Isomaltulose synthase (EC 5.4.99.11), no gene assigned.

Genes: ST2782289122, G_ST2782291417, ST2782291924, ST2782294733, ST2782289835, ST2782294329, ST2782293674, G_ST2782289750, ST2782289752, ST2782294031, G_ST2782287682

Subsystem: Carbohydrates and related molecules